A KEGG organism pathway
Organism: Cutibacterium acnes 6609 (Prokaryotes > Bacteria > Actinomycetota > Cutibacterium)
The steps and any description are KEGG's general ones. This genome's genes are matched to them by orthology.

## Reaction sequence 1
1) D-Fructose 6-phosphate <=> D-Mannose 6-phosphate. D-Mannose 6-phosphate <=> D-Fructose 6-phosphate (R00772, EC 5.3.1.8). Catalysed by mannose-6-phosphate isomerase: TIB1ST10_00045, TIB1ST10_02305.
2) D-Mannose 6-phosphate <=> D-Mannose 1-phosphate (R01818, EC 5.4.2.8). Catalysed by phosphomannomutase: TIB1ST10_08860.
3) D-Mannose 1-phosphate => GDP-mannose. GTP + D-Mannose 1-phosphate <=> Diphosphate + GDP-mannose (R00885, EC 2.7.7.13). Catalysed by mannose-1-phosphate guanylyltransferase: TIB1ST10_08710.

## Further reactions
- D-Fructose 6-phosphate => D-Fructose 1,6-bisphosphate. ATP + D-Fructose 6-phosphate <=> ADP + D-Fructose 1,6-bisphosphate (R00756, EC 2.7.1.11). Catalysed by 6-phosphofructokinase 1: TIB1ST10_11545; 6-phosphofructokinase 2: TIB1ST10_00725; ATP-dependent phosphofructokinase / diphosphate-dependent phosphofructokinase: TIB1ST10_00465.
- D-Fructose 6-phosphate <=> D-Fructose 1,6-bisphosphate. Diphosphate + D-Fructose 6-phosphate <=> Orthophosphate + D-Fructose 1,6-bisphosphate (R00764, EC 2.7.1.90). Catalysed by diphosphate-dependent phosphofructokinase: TIB1ST10_05595; ATP-dependent phosphofructokinase / diphosphate-dependent phosphofructokinase: TIB1ST10_00465.
- D-Fructose 1,6-bisphosphate <=> D-Glyceraldehyde 3-phosphate. D-Fructose 1,6-bisphosphate <=> Glycerone phosphate + D-Glyceraldehyde 3-phosphate (R01068, EC 4.1.2.13). Catalysed by fructose-bisphosphate aldolase, class I: TIB1ST10_10295; fructose-bisphosphate aldolase, class II: TIB1ST10_10235.
- D-Glyceraldehyde 3-phosphate <=> Glycerone phosphate (R01015, EC 5.3.1.1). Catalysed by triosephosphate isomerase (TIM): tpiA (TIB1ST10_04225).
- D-Fructose 1-phosphate <=> Glycerone phosphate + D-Glyceraldehyde (R02568, EC 4.1.2.13). Catalysed by fructose-bisphosphate aldolase, class I: TIB1ST10_10295; fructose-bisphosphate aldolase, class II: TIB1ST10_10235.
- D-Fructose => D-Fructose 1-phosphate. Protein N(pi)-phospho-L-histidine + D-Fructose <=> Protein histidine + D-Fructose 1-phosphate (R03232, EC 2.7.1.202). Catalysed by fructose PTS system EIIA component: TIB1ST10_11380; fructose PTS system EIIBC or EIIC component: TIB1ST10_00720.
- D-Sorbitol <=> D-Fructose. D-Sorbitol + NAD+ <=> D-Fructose + NADH + H+ (R00875, EC 1.1.1.14). Catalysed by L-iditol 2-dehydrogenase: TIB1ST10_03215, TIB1ST10_04735.
- D-Sorbitol => Sorbitol 6-phosphate. Protein N(pi)-phospho-L-histidine + D-Sorbitol <=> Protein histidine + Sorbitol 6-phosphate (R05820, EC 2.7.1.198). Catalysed by glucitol/sorbitol PTS system EIIA component: TIB1ST10_01820, TIB1ST10_07640; glucitol/sorbitol PTS system EIIB component: TIB1ST10_07635; glucitol/sorbitol PTS system EIIC component: TIB1ST10_07630.
- L-Fucose <=> L-Fuculose (R03163, EC 5.3.1.25, 5.3.1.3). Catalysed by L-fucose/D-arabinose isomerase: TIB1ST10_03155.
- D-Allose 6-phosphate <=> D-Allulose 6-phosphate (R09030, EC 5.3.1.6). Catalysed by ribose 5-phosphate isomerase B: TIB1ST10_08345, TIB1ST10_11835.
- D-Mannitol 1-phosphate <=> Mannitol. D-Mannitol 1-phosphate + H2O <=> Mannitol + Orthophosphate (R02167, EC 3.1.3.22). Catalysed by mannitol-1-/sugar-/sorbitol-6-phosphatase: TIB1ST10_00145.
- Mannitol => D-Mannitol 1-phosphate. Protein N(pi)-phospho-L-histidine + Mannitol <=> Protein histidine + D-Mannitol 1-phosphate (R02704, EC 2.7.1.197). Catalysed by mannitol PTS system EIICBA or EIICB component: TIB1ST10_04740.

## Compounds on the reference map, across all species
D-Fructose 6-phosphate; D-Fructose; GDP-mannose; Glycerone phosphate; D-Glyceraldehyde 3-phosphate; D-Mannose; (S)-Lactate; L-Sorbose; alpha-D-Glucose; D-Mannose 6-phosphate; GDP-L-fucose; D-Fructose 1,6-bisphosphate; Mannitol; (S)-Lactaldehyde; Mannan; L-Rhamnose; D-Glyceraldehyde; D-Mannose 1-phosphate; D-Mannitol 1-phosphate; beta-D-Fructose 2,6-bisphosphate; D-Sorbitol; L-Rhamnulose; GDP-D-mannuronate; L-Fucose; D-Fructose 1-phosphate; Sorbitol 6-phosphate; L-Fuculose 1-phosphate; L-Rhamnulose 1-phosphate; GDP-4-dehydro-6-deoxy-D-mannose; Fructan; D-Allose; L-Fuconate; L-Fuculose; (Alginate)n; L-Rhamnonate; L-Rhamnofuranose; 1,4-beta-D-Mannan; Sorbose 1-phosphate; D-Allose 6-phosphate; GDP-6-deoxy-D-talose; L-Fucose 1-phosphate; L-Rhamnono-1,4-lactone; GDP-6-deoxy-D-mannose; beta-D-Fructose 2-phosphate; 2-Dehydro-3-deoxy-L-fuconate; 2-Dehydro-3-deoxy-L-rhamnonate; (beta-D-Mannuronate)n; Oligouronide with 4-deoxy-alpha-L-erythro-hex-4-enopyranuronosyl group; ADP-mannose; 2-(alpha-D-Mannosyl)-3-phosphoglycerate; 2-O-(alpha-D-Mannosyl)-D-glycerate; L-Fucono-1,5-lactone; D-Allulose 6-phosphate; 2,4-Diketo-3-deoxy-L-fuconate; beta-L-Fucopyranose

The pathway described above: Fructose and mannose metabolism - Cutibacterium acnes 6609
KEGG pathway pcn00051
Class: Metabolism > Carbohydrate metabolism

## Modules complete in this genome
- GDP-Man biosynthesis, Fru-6P => GDP-Man (M01000)

## Related pathways
- Glycolysis / Gluconeogenesis; Galactose metabolism; Ascorbate and aldarate metabolism; Amino sugar and nucleotide sugar metabolism; Pyruvate metabolism
